inositol phosphate metabolism in an organism or community that the file does not name
Subsystem of new_model_v3 (LewisLabUCSD/celegans_reconciliation), a genome-scale metabolic model of an organism or community that the file does not name. It holds 56 reactions and 18 genes.

- ATP + Phosphatidylinositol -> ADP + 1-phosphatidyl-1D-myo-inositol 3-phosphate in the nucleus. 1-phosphatidylinositol 3-kinase (EC 2.7.1.137), encoded by F39B1.1. proteins: F39B1.1
- ATP + 1-phosphatidyl-1D-myo-inositol 3-phosphate -> ADP + 1-phosphatidyl-1D-myo-inositol 3,5-bisphosphate in the nucleus. 1-phosphatidylinositol-3-phosphate 5-kinase (EC 2.7.1.150), encoded by VF11C1L.1. proteins: VF11C1L.1
- ATP + Phosphatidylinositol -> ADP + 1-phosphatidyl-1D-myo-inositol 4-phosphate in the nucleus. 1-phosphatidylinositol 4-kinase (EC 2.7.1.67), encoded by (F35H12.4) or (Y75B8A.24). proteins: F35H12.4, Y75B8A.24
- ATP + 1-phosphatidyl-1D-myo-inositol 4-phosphate -> ADP + 1- phosphatidyl-1D-myo-inositol 4,5-bisphosphate in the nucleus. 1-phosphatidylinositol-4-phosphate kinase (EC 2.7.1.68), encoded by F55A12.3. PMID 17475243. proteins: F55A12.3
- H2O + 1- phosphatidyl-1D-myo-inositol 4,5-bisphosphate -> Phosphate + 2 H+ + 1-phosphatidyl-1D-myo-inositol 4-phosphate in the nucleus. Phosphatidylinositol-bisphosphatase (EC 3.1.3.36), encoded by JC8.10. proteins: JC8.10
- ATP + 1-phosphatidyl-1D-myo-inositol 4-phosphate -> ADP + 1-phosphatidyl-1D-myo-inositol 3,4-bisphosphate in the nucleus. phosphatidylinositol-4-phosphate 3-kinase (EC 2.7.1.154), encoded by F39B1.1. proteins: F39B1.1
- ATP + 1D-myo-Inositol 1,4,5-trisphosphate -> 2 H+ + ADP + 1D-myo-Inositol 1,3,4,5-tetrakisphosphate in the nucleus. 1D-myo-inositol-trisphosphate 3-kinase (EC 2.7.1.127), encoded by (ZK795.1) or (Y22D7AR.6) or (F30A10.3). proteins: ZK795.1, Y22D7AR.6, F30A10.3
- myo-Inositol + CDP-diacylglycerol -> CMP + Phosphatidylinositol in the cytosol. CDP-diacylglycerol—inositol 3-phosphatidyltransferase (EC 2.7.8.11), encoded by Y46G5A.5. proteins: Y46G5A.5
- beta-D-glucose 6-phosphate -> 1D-myo-Inositol 3-phosphate in the cytosol. myo-inositol-1-phosphate synthase (EC 5.5.1.4), encoded by VF13D12L.1. proteins: VF13D12L.1
- myo-Inositol + O2 -> H2O + H+ + D-Glucuronate in the nucleus. Myo-inositol oxygenase (EC 1.13.99.1), encoded by C54E4.5. proteins: C54E4.5
- ATP + 1D-myo-Inositol 1,3,4-trisphosphate -> ADP + H+ + D-myo-inositol (1,3,4,6)-tetrakisphosphate in the cytosol. inositol-1,3,4-trisphosphate 5/6-kinase (EC 2.7.1.159), no gene assigned.
- ATP + D-myo-inositol (1,3,4,6)-tetrakisphosphate -> ADP + H+ + 1D-myo-Inositol 1,3,4,5,6-pentakisphosphate in the cytosol. inositol-tetrakisphosphate 5-kinase (EC 2.7.1.140), no gene assigned.
- ATP + 1D-myo-Inositol 1,3,4,5,6-pentakisphosphate -> ADP + H+ + diphospho-1D-myo-inositol tetrakisphosphate in the cytosol. RXN_4941_c (EC 2.7.4.21), encoded by F46F11.1. proteins: MONOMER909-4510
- ATP + 1D-myo-Inositol 1,3,4,5,6-pentakisphosphate -> ADP + 2 H+ + phytate in the cytosol. Inositol-1,3,4,5,6-pentakisphosphate 2-kinase (EC 2.7.1.158), encoded by Y17G7B.13. proteins: Y17G7B.13
- ATP + phytate -> ADP + 1-diphospho-1D-myo-inositol (2,3,4,5,6)pentakisphosphate in the cytosol. RXN_10972_c (EC 2.7.4.21), encoded by F46F11.1. proteins: MONOMER909-4510
- ATP + 1-diphospho-1D-myo-inositol (2,3,4,5,6)pentakisphosphate -> ADP + 1,5-bisdiphosphoinositol-1D-myo-inositol (2,3,4,6)tetrakisphosphate in the cytosol. RXN_10974_c (EC 2.7.4.24), encoded by F46F11.1. proteins: MONOMER909-4510
- ATP + phytate -> ADP + H+ + 5-diphospho-1D-myo-inositol (1,2,3,4,6)pentakisphosphate in the cytosol. Inositol-hexakisphosphate kinase (EC 2.7.4.21), encoded by F46F11.1. proteins: MONOMER909-4510
- ATP + 5-diphospho-1D-myo-inositol (1,2,3,4,6)pentakisphosphate -> ADP + 1,5-bisdiphosphoinositol-1D-myo-inositol (2,3,4,6)tetrakisphosphate in the cytosol. diphosphoinositol-pentakisphosphate kinase (EC 2.7.4.24), encoded by F46F11.1. proteins: MONOMER909-4510
- ATP + 5-diphospho-1D-myo-inositol (1,2,3,4,6)pentakisphosphate -> ADP + 3,5-bisdiphosphoinositol-1D-myo-inositol (2,3,4,6)tetrakisphosphate in the cytosol. RXN_10979_c (EC 2.7.4.24), encoded by F46F11.1. proteins: MONOMER909-4510
- ATP + 5-diphospho-1D-myo-inositol (1,2,3,4,6)pentakisphosphate -> ADP + [PP]2-IP4 in the cytosol. RXN3O_143_c (EC 2.7.4.24), encoded by F46F11.1. proteins: MONOMER909-4510
- H2O + [PP]2-IP4 -> Phosphate + diphosphoinositol pentakisphosphate in the cytosol. RXN3O_786_c (EC 3.6.-.-), encoded by Y92H12BL.5. proteins: Y92H12BL.5
- H2O + diphosphoinositol pentakisphosphate -> Phosphate + phytate in the cytosol. RXN3O_785_c (EC 3.6.1.52), encoded by Y92H12BL.5. proteins: Y92H12BL.5
- ATP + phytate -> ADP + 3-diphospho-1D-myo-inositol (1,2,4,5,6)pentakisphosphate in the cytosol. RXN_10971_c (EC 2.7.4.21), encoded by F46F11.1. proteins: MONOMER909-4510
- ATP + 3-diphospho-1D-myo-inositol (1,2,4,5,6)pentakisphosphate -> ADP + 3,5-bisdiphosphoinositol-1D-myo-inositol (2,3,4,6)tetrakisphosphate in the cytosol. RXN_10973_c (EC 2.7.4.24), encoded by F46F11.1. proteins: MONOMER909-4510
- ATP + phytate -> ADP + 4- or 6-diphosphoinositol pentakisphosphate in the cytosol. RXN3O_258_c (EC 2.7.4.-), encoded by F46F11.1. proteins: MONOMER909-4510
- ATP + 4- or 6-diphosphoinositol pentakisphosphate -> ADP + [PP]2-IP4 in the cytosol. RXN3O_347_c (EC 2.7.4.-), encoded by F46F11.1. proteins: MONOMER909-4510
- ADP + 2 H+ + 1D-myo-Inositol 1,3,4,5,6-pentakisphosphate -> ATP + 1D-myo-Inositol 1,3,4,5-tetrakisphosphate in the cytosol. MI1345PK_c (EC 2.7.1.-), encoded by ZK795.1. proteins: ZK795.1
- H2O + 1D-myo-Inositol 1,3,4,5-tetrakisphosphate -> H+ + Phosphate + 1D-myo-Inositol 1,4,5-trisphosphate in the cytosol. Inositol-1,3,4,5-tetrakisphosphate 3-phosphatase (EC 3.1.3.62), no gene assigned.
- ATP + 1D-myo-Inositol 1,4,5-trisphosphate -> ADP + 2 H+ + D-myo-inositol (1,4,5,6)-tetrakisphosphate in the cytosol. Inositol-polyphosphate multikinase (EC 2.7.1.151), encoded by ZK795.1. proteins: ZK795.1
- ATP + D-myo-inositol (1,4,5,6)-tetrakisphosphate -> ADP + 2 H+ + 1D-myo-Inositol 1,3,4,5,6-pentakisphosphate in the cytosol. Inositol-polyphosphate multikinase (EC 2.7.1.151), encoded by ZK795.1. proteins: ZK795.1
- H2O + 1D-myo-Inositol 1,3,4,5,6-pentakisphosphate -> Phosphate + D-myo-inositol (1,4,5,6)-tetrakisphosphate in the cytosol. RXN_10945_c (EC 3.1.3.-), no gene assigned.
- ATP + 1-phosphatidyl-1D-myo-inositol 5-phosphate -> ADP + 1- phosphatidyl-1D-myo-inositol 4,5-bisphosphate in the mitochondrion. 1-phosphatidylinositol-5-phosphate 4-kinase (EC 2.7.1.149), encoded by Y48G9A.8. proteins: Y48G9A.8
- ATP + 1-phosphatidyl-1D-myo-inositol 5-phosphate -> ADP + 1- phosphatidyl-1D-myo-inositol 4,5-bisphosphate in the nucleus. 1-phosphatidylinositol-5-phosphate 4-kinase (EC 2.7.1.149), encoded by Y48G9A.8. proteins: Y48G9A.8
- ATP + 1D-myo-Inositol 1,4,5-trisphosphate -> 2 H+ + ADP + D-myo-inositol (1,4,5,6)-tetrakisphosphate in the nucleus. Inositol-polyphosphate multikinase (EC 2.7.1.151), encoded by ZK795.1. proteins: ZK795.1
- ATP + D-myo-inositol (1,4,5,6)-tetrakisphosphate -> 2 H+ + ADP + 1D-myo-Inositol 1,3,4,5,6-pentakisphosphate in the nucleus. Inositol-polyphosphate multikinase (EC 2.7.1.151), encoded by ZK795.1. proteins: ZK795.1
- ATP + 1D-myo-Inositol 1,3,4,5,6-pentakisphosphate -> H+ + ADP + diphospho-1D-myo-inositol tetrakisphosphate in the nucleus. RXN_4941_n (EC 2.7.4.21), encoded by F46F11.1. proteins: MONOMER909-4510
- ATP + 1D-myo-Inositol 1,3,4,5,6-pentakisphosphate -> 2 H+ + ADP + phytate in the nucleus. Inositol-1,3,4,5,6-pentakisphosphate 2-kinase (EC 2.7.1.158), encoded by Y17G7B.13. proteins: Y17G7B.13
- ATP + phytate -> ADP + 1-diphospho-1D-myo-inositol (2,3,4,5,6)pentakisphosphate in the nucleus. RXN_10972_n (EC 2.7.4.21), encoded by F46F11.1. proteins: MONOMER909-4510
- ATP + 1-diphospho-1D-myo-inositol (2,3,4,5,6)pentakisphosphate -> ADP + 1,5-bisdiphosphoinositol-1D-myo-inositol (2,3,4,6)tetrakisphosphate in the nucleus. RXN_10974_n (EC 2.7.4.24), encoded by F46F11.1. proteins: MONOMER909-4510
- ATP + phytate -> H+ + ADP + 5-diphospho-1D-myo-inositol (1,2,3,4,6)pentakisphosphate in the nucleus. Inositol-hexakisphosphate kinase (EC 2.7.4.21), encoded by F46F11.1. proteins: MONOMER909-4510
- ATP + 5-diphospho-1D-myo-inositol (1,2,3,4,6)pentakisphosphate -> ADP + 1,5-bisdiphosphoinositol-1D-myo-inositol (2,3,4,6)tetrakisphosphate in the nucleus. diphosphoinositol-pentakisphosphate kinase (EC 2.7.4.24), encoded by F46F11.1. proteins: MONOMER909-4510
- ATP + 5-diphospho-1D-myo-inositol (1,2,3,4,6)pentakisphosphate -> ADP + 3,5-bisdiphosphoinositol-1D-myo-inositol (2,3,4,6)tetrakisphosphate in the nucleus. RXN_10979_n (EC 2.7.4.24), encoded by F46F11.1. proteins: MONOMER909-4510
- ATP + 5-diphospho-1D-myo-inositol (1,2,3,4,6)pentakisphosphate -> ADP + [PP]2-IP4 in the nucleus. RXN3O_143_n (EC 2.7.4.24), encoded by F46F11.1. proteins: MONOMER909-4510
- H2O + [PP]2-IP4 -> Phosphate + diphosphoinositol pentakisphosphate in the nucleus. RXN3O_786_n (EC 3.6.-.-), encoded by Y92H12BL.5. proteins: Y92H12BL.5
- H2O + diphosphoinositol pentakisphosphate -> Phosphate + phytate in the nucleus. RXN3O_785_n (EC 3.6.1.52), encoded by Y92H12BL.5. proteins: Y92H12BL.5
- ATP + phytate -> ADP + 3-diphospho-1D-myo-inositol (1,2,4,5,6)pentakisphosphate in the nucleus. RXN_10971_n (EC 2.7.4.21), encoded by F46F11.1. proteins: MONOMER909-4510
- ATP + 3-diphospho-1D-myo-inositol (1,2,4,5,6)pentakisphosphate -> ADP + 3,5-bisdiphosphoinositol-1D-myo-inositol (2,3,4,6)tetrakisphosphate in the nucleus. RXN_10973_n (EC 2.7.4.24), encoded by F46F11.1. proteins: MONOMER909-4510
- ATP + phytate -> ADP + 4- or 6-diphosphoinositol pentakisphosphate in the nucleus. RXN3O_258_n (EC 2.7.4.-), encoded by F46F11.1. proteins: MONOMER909-4510
- ATP + 4- or 6-diphosphoinositol pentakisphosphate -> ADP + [PP]2-IP4 in the nucleus. RXN3O_347_n (EC 2.7.4.-), encoded by F46F11.1. proteins: MONOMER909-4510
- 2 H+ + ADP + 1D-myo-Inositol 1,3,4,5,6-pentakisphosphate -> ATP + 1D-myo-Inositol 1,3,4,5-tetrakisphosphate in the nucleus. MI1345PK_n (EC 2.7.1.-), encoded by ZK795.1. proteins: ZK795.1
- Phosphate + GA51 -> H2O + 1-phosphatidyl-1D-myo-inositol 4-phosphate in the cytosol. RXN3O_257_c, no gene assigned.
- H2O + 1-phosphatidyl-1D-myo-inositol 3-phosphate -> Phosphate + GA51 in the cytosol. Phosphatidylinositol-3-phosphatase (EC 3.1.3.64), encoded by (F53A2.8) or (Y39H10A.3). PMID 17917119, 11560892, 12788949, 14565969. proteins: F53A2.8, MONOMER909-1637
- H2O + 1-phosphatidyl-1D-myo-inositol 3,5-bisphosphate -> Phosphate + 1-phosphatidyl-1D-myo-inositol 3-phosphate in the cytosol. RXN3O_248_c, no gene assigned.
- ATP + 1-phosphatidyl-1D-myo-inositol 3-phosphate -> ADP + 1-phosphatidyl-1D-myo-inositol 3,5-bisphosphate in the cytosol. 1-phosphatidylinositol-3-phosphate 5-kinase (EC 2.7.1.150), encoded by VF11C1L.1. proteins: VF11C1L.1
- H2O + 1-phosphatidyl-1D-myo-inositol 3,5-bisphosphate -> 2 H+ + Phosphate + 1-phosphatidyl-1D-myo-inositol 3-phosphate in the cytosol. RXN_10938_c (EC 3.1.3.-), no gene assigned.
- H2O + 1-phosphatidyl-1D-myo-inositol 3,5-bisphosphate -> 2 H+ + Phosphate + 1-phosphatidyl-1D-myo-inositol 5-phosphate in the cytosol. RXN_10958_c (EC 3.1.3.-), no gene assigned.